SRR9205931.asm1 (Gibbons-Lab/2021_microbiome_course_data): Pyrimidine metabolism
Organism: an organism or community that the file does not name
20 reactions and 8 genes.
The model file names no subsystems; reactions are grouped by the subsystem or pathway that their identifiers have in BiGG, VMH, KEGG or MetaCyc, so a group may be only a fragment of its pathway.

1. DATP:cytidine 5'-phosphotransferase (DATCY), EC 2.7.1.48
   Cytidine + DATP → CMP + DADP + H+  (cytosol)
   Genes: k141_14_85

2. DATP:uridine 5'-phosphotransferase (DATUP), EC 2.7.1.48
   DATP + Uridine → DADP + H+ + UMP  (cytosol)
   Genes: k141_14_85

3. DCMP deaminase (DCMPDA), EC 3.5.4.12
   DCMP + H2O + H+ → DUMP + Ammonium  (cytosol)
   Genes: k141_56_262 or k141_73_95

4. DGTP:cytidine 5'-phosphotransferase (DGTCY), EC 2.7.1.48
   Cytidine + DGTP → CMP + DGDP + H+  (cytosol)
   Genes: k141_14_85

5. DGTP:uridine 5'-phosphotransferase (DGTUP), EC 2.7.1.48
   DGTP + Uridine → DGDP + H+ + UMP  (cytosol)
   Genes: k141_14_85

6. Dihydropyrimidinase (DHPD), EC 3.5.2.2
   5,6-dihydrouracil + H2O → N-Carbamoyl-beta-alanine + H+  (cytosol)
   Genes: k141_56_248

7. Beta-ureidopropionase (BUPN), EC 3.5.1.6
   N-Carbamoyl-beta-alanine + H2O + 2 H+ → Beta-Alanine + CO2 + Ammonium  (cytosol)
   Genes: k141_60_7

8. DTTP:cytidine 5'-phosphotransferase (DTTGY), EC 2.7.1.48
   Cytidine + DTTP → CMP + DTDP + H+  (cytosol)
   Genes: k141_14_85

9. DTTP:uridine 5'-phosphotransferase (DTTUP), EC 2.7.1.48
   DTTP + Uridine → DTDP + H+ + UMP  (cytosol)
   Genes: k141_14_85

10. RNTR3_2
   CTP + Reduced FMN → DCTP + FMN C17H19N4O9P + H2O  (cytosol)
   Genes: k141_68_124

11. DCTP:cytidine 5'-phosphotransferase (DCTCP), EC 2.7.1.48
   Cytidine + DCTP → CMP + DCDP + H+  (cytosol)
   Genes: k141_14_85

12. DCTP:uridine 5'-phosphotransferase (DCTUP), EC 2.7.1.48
   DCTP + Uridine → DCDP + H+ + UMP  (cytosol)
   Genes: k141_14_85

13. RNTR4_2
   Reduced FMN + UTP → DUTP + FMN C17H19N4O9P + H2O  (cytosol)
   Genes: k141_68_124

14. DUTP:cytidine 5'-phosphotransferase (DUTCP), EC 2.7.1.48
   Cytidine + DUTP ⇌ CMP + DUDP + H+  (cytosol)
   Genes: k141_14_85

15. DUTP:uridine 5'-phosphotransferase (DUTUP), EC 2.7.1.48
   DUTP + Uridine → DUDP + H+ + UMP  (cytosol)
   Genes: k141_14_85

16. UTP:cytidine 5'-phosphotransferase (UTCY), EC 2.7.1.48
   Cytidine + UTP → CMP + H+ + UDP  (cytosol)
   Genes: k141_14_85

17. UTP:uridine 5'-phosphotransferase (UTUP), EC 2.7.1.48
   Uridine + UTP → H+ + UDP + UMP  (cytosol)
   Genes: k141_14_85

18. ITP:cytidine 5'-phosphotransferase (ITCY), EC 2.7.1.48
   Cytidine + ITP → CMP + H+ + IDP  (cytosol)
   Genes: k141_14_85 or k141_56_207

19. Pyruvate kinase(5) (PYK5), EC 2.7.1.40
   H+ + IDP + Phosphoenolpyruvate → ITP + Pyruvate  (cytosol)
   Genes: k141_14_281

20. Uridine kinase (ITP:Uridine) (URIK3), EC 2.7.1.48
   ITP + Uridine → H+ + IDP + UMP  (cytosol)
   Genes: k141_14_85 or k141_56_207